One subsystem of Result_Synechocystis_iJN678 (ankueken/SCC), a genome-scale metabolic model of Synechocystis sp. PCC 6803: 9 reactions and 7 genes.

1. 4-(cytidine 5'-diphospho)-2-C-methyl-D-erythritol kinase, EC 2.7.1.148
   ATP + 4-(cytidine 5'-diphospho)-2-C-methyl-D-erythritol => ADP + H+ + 2-phospho-4-(cytidine 5'-diphospho)-2-C-methyl-D-erythritol  (cytosol)
   Genes: sll0711

2. 2-C-methyl-D-erythritol 2,4-cyclodiphosphate synthase, EC 4.6.1.12
   2-phospho-4-(cytidine 5'-diphospho)-2-C-methyl-D-erythritol => CMP + 2-C-methyl-D-erythritol 2,4-cyclodiphosphate  (cytosol)
   Genes: slr1542

3. 2C-methyl-D-erythritol 2,4 cyclodiphosphate dehydratase, EC 1.17.7.1
   NADPH + 2-C-methyl-D-erythritol 2,4-cyclodiphosphate => H2O + NADP+ + 1-hydroxy-2-methyl-2-(E)-butenyl 4-diphosphate  (cytosol)
   Genes: slr2136

4. 1-hydroxy-2-methyl-2-(E)-butenyl 4-diphosphate reductase (dmpp), EC 1.17.1.2
   H+ + NADPH + 1-hydroxy-2-methyl-2-(E)-butenyl 4-diphosphate => H2O + NADP+ + Dimethylallyl diphosphate  (cytosol)
   Genes: slr0348

5. dimethylallyltranstransferase, EC 2.1.1.148
   Dimethylallyl diphosphate + Isopentenyl diphosphate => Diphosphate + Geranyl diphosphate  (cytosol)
   Genes: slr0739

6. 1-hydroxy-2-methyl-2-(E)-butenyl 4-diphosphate reductase (ipdp), EC 1.17.1.2
   H+ + NADPH + 1-hydroxy-2-methyl-2-(E)-butenyl 4-diphosphate => H2O + NADP+ + Isopentenyl diphosphate  (cytosol)
   Genes: slr0348

7. decaprenyl synthase, EC 2.5.1.-
   Farnesyl diphosphate + 7 Isopentenyl diphosphate => 7 Diphosphate + all trans Decaprenyl diphosphate  (cytosol)
   Genes: sll0506

8. undecaprenyl-diphosphate synthase, EC 2.5.1.31
   Isopentenyl diphosphate + all trans Decaprenyl diphosphate => Diphosphate + Undecaprenyl diphosphate  (cytosol)
   Genes: sll0506

9. geranylgeranyl diphosphate reductase, EC 1.3.1.83
   3 H+ + 3 NADPH + Geranylgeranyl diphosphate => 3 NADP+ + Phytyl diphosphate  (cytosol)
   Genes: sll1091

Genes: sll0711, slr0348, slr2136, slr1542, sll0506, slr0739, sll1091

Subsystem: Terpenoid backbone biosynthesis